# Nucleotide metabolism - Egretta garzetta (little egret)
KEGG pathway egz01232
Organism: Egretta garzetta (little egret) (Eukaryotes > Animals > Birds > other Neoaves)
Genes are placed on KEGG's reference pathway by orthology. The organism may not use every step.
Only part of this genome's gene assignments is listed here.
Class: Pathway map

Deoxyribonucleotide biosynthesis, ADP/GDP/CDP/UDP => dATP/dGTP/dCTP/dUTP (module M00053, complete in this genome)
1. ADP => dADP. dADP + Thioredoxin disulfide + H2O <=> Thioredoxin + ADP (R02017, EC 1.17.4.1). Catalysed by ribonucleoside-diphosphate reductase subunit M1: RRM1 (104122179); ribonucleoside-diphosphate reductase subunit M2: RRM2B (104125884), RRM2 (104127145).
2. dADP <=> dATP. ATP + dADP <=> ADP + dATP (R01137, EC 2.7.4.6). Catalysed by nucleoside-diphosphate kinase: 104125423, NME2 (104125424), NME7 (104126042), 104127258, NME3 (104127398), NME6 (104130455); adenylate/nucleoside-diphosphate kinase: AK9 (104131571).
3. New starting compound: GDP => dGDP. dGDP + Thioredoxin disulfide + H2O <=> GDP + Thioredoxin (R02019, EC 1.17.4.1). Catalysed by ribonucleoside-diphosphate reductase subunit M1: RRM1; ribonucleoside-diphosphate reductase subunit M2: RRM2B, RRM2.
4. dGDP <=> dGTP. ATP + dGDP <=> ADP + dGTP (R01857, EC 2.7.4.6). Catalysed by nucleoside-diphosphate kinase: 104125423, NME2, NME7, 104127258, NME3, NME6; adenylate/nucleoside-diphosphate kinase: AK9.
5. New starting compound: CDP => dCDP. dCDP + Thioredoxin disulfide + H2O <=> Thioredoxin + CDP (R02024, EC 1.17.4.1). Catalysed by ribonucleoside-diphosphate reductase subunit M1: RRM1; ribonucleoside-diphosphate reductase subunit M2: RRM2B, RRM2.
6. dCDP <=> dCTP. ATP + dCDP <=> ADP + dCTP (R02326, EC 2.7.4.6). Catalysed by nucleoside-diphosphate kinase: 104125423, NME2, NME7, 104127258, NME3, NME6; adenylate/nucleoside-diphosphate kinase: AK9.
7. New starting compound: UDP <=> dUDP. dUDP + Thioredoxin disulfide + H2O <=> Thioredoxin + UDP (R02018, EC 1.17.4.1). Catalysed by ribonucleoside-diphosphate reductase subunit M1: RRM1; ribonucleoside-diphosphate reductase subunit M2: RRM2B, RRM2.
8. dUDP <=> dUTP. ATP + dUDP <=> ADP + dUTP (R02331, EC 2.7.4.6). Catalysed by nucleoside-diphosphate kinase: 104125423, NME2, NME7, 104127258, NME3, NME6; adenylate/nucleoside-diphosphate kinase: AK9.

Adenine ribonucleotide degradation, AMP => Urate (module M00958, complete in this genome)
1. AMP => IMP. AMP + H2O <=> IMP + Ammonia (R00181, EC 3.5.4.6). Catalysed by AMP deaminase: AMPD3 (104123179), AMPD1 (104126806), AMPD2 (104127760).
2. IMP => Inosine. IMP + H2O <=> Inosine + Orthophosphate (R01126, EC 3.1.3.5). Catalysed by 5'-nucleotidase: NT5M (104123096), 104124912, NT5C (104125327), NT5C2 (104125599), 104128941, NT5C1A (104134976); 5'-nucleotidase: NT5E (104135175).
3. From the substrate of step 1: AMP => Adenosine. AMP + H2O <=> Adenosine + Orthophosphate (R00183, EC 3.1.3.5). Catalysed by 5'-nucleotidase: NT5M, 104124912, NT5C, NT5C2, 104128941, NT5C1A; 5'-nucleotidase: NT5E.
4. Adenosine => Inosine. Adenosine + H2O <=> Inosine + Ammonia (R01560, EC 3.5.4.4). Catalysed by adenosine deaminase: ADA (104124958); purine-nucleoside/S-methyl-5'-thioadenosine phosphorylase / adenosine deaminase: LACC1 (104133421); adenosine deaminase CECR1: ADA2 (104134382).
5. Inosine <=> Hypoxanthine. Inosine + Orthophosphate <=> Hypoxanthine + alpha-D-Ribose 1-phosphate (R01863, EC 2.4.2.1). Catalysed by purine-nucleoside phosphorylase: PNP (104130294); purine-nucleoside/S-methyl-5'-thioadenosine phosphorylase / adenosine deaminase: LACC1.
6. Hypoxanthine => Xanthine. Hypoxanthine + NAD+ + H2O <=> Xanthine + NADH + H+ (R01768, EC 1.17.1.4). Catalysed by xanthine dehydrogenase/oxidase: XDH (104134615). Alternatively: Hypoxanthine + Oxygen + H2O <=> Xanthine + Hydrogen peroxide (R01769, EC 1.17.3.2). Catalysed by xanthine dehydrogenase/oxidase: XDH.
7. Xanthine => Urate. Xanthine + NAD+ + H2O <=> Urate + NADH + H+ (R02103, EC 1.17.1.4). Catalysed by xanthine dehydrogenase/oxidase: XDH. Alternatively: Xanthine + H2O + Oxygen <=> Urate + Hydrogen peroxide (R02107, EC 1.17.3.2). Catalysed by xanthine dehydrogenase/oxidase: XDH.

Pyrimidine deoxyribonucleotide biosynthesis, UDP => dTTP (module M00938, complete in this genome)
1. UDP <=> dUDP. Reaction R02018 (RRM1, RRM2B, RRM2), as in step 7 of module M00053.
2. dUDP <=> dUTP. Reaction R02331 (104125423, NME2, NME7, 104127258, NME3, NME6, AK9), as in step 8 of module M00053.
3. dUTP => dUMP. dUTP + H2O <=> dUMP + Diphosphate (R02100, EC 3.6.1.23). Catalysed by dUTP diphosphatase: DUT (104130916).
4. dUMP => dTMP. dUMP + 5,10-Methylenetetrahydrofolate <=> Dihydrofolate + dTMP (R02101, EC 2.1.1.45). Catalysed by thymidylate synthase: TYMS (104134145).
5. dTMP => dTDP. ATP + dTMP <=> ADP + dTDP (R02094, EC 2.7.4.9). Catalysed by dTMP kinase: DTYMK (104131329).
6. dTDP <=> dTTP. ATP + dTDP <=> ADP + dTTP (R02093, EC 2.7.4.6). Catalysed by nucleoside-diphosphate kinase: 104125423, NME2, NME7, 104127258, NME3, NME6; adenylate/nucleoside-diphosphate kinase: AK9.

Adenine ribonucleotide biosynthesis, IMP => ADP,ATP (module M00049, complete in this genome)
1. IMP => N6-(1,2-Dicarboxyethyl)-AMP. GTP + IMP + L-Aspartate <=> GDP + Orthophosphate + N6-(1,2-Dicarboxyethyl)-AMP (R01135, EC 6.3.4.4). Catalysed by adenylosuccinate synthase: ADSS1 (104125655), ADSS2 (104131538).
2. N6-(1,2-Dicarboxyethyl)-AMP => AMP. N6-(1,2-Dicarboxyethyl)-AMP <=> Fumarate + AMP (R01083, EC 4.3.2.2). Catalysed by adenylosuccinate lyase: ADSL (104134332).
3. AMP <=> ADP. ATP + AMP <=> 2 ADP (R00127, EC 2.7.4.3). Catalysed by adenylate kinase: AK1 (104122349), AK4 (104123876), AK5 (104125519), AK7 (104127810), AK8 (104128287), AK2 (104134919); adenylate kinase: AK6 (104128346); adenylate/nucleoside-diphosphate kinase: AK9. Alternatively: Nucleoside triphosphate + AMP <=> NDP + ADP (R00333, EC 2.7.4.10). Catalysed by nucleoside-triphosphate--adenylate kinase: AK3 (104135724).
4. ADP <=> ATP. ATP + NDP <=> ADP + Nucleoside triphosphate (R00331, EC 2.7.4.6). Catalysed by nucleoside-diphosphate kinase: 104125423, NME2, NME7, 104127258, NME3, NME6; adenylate/nucleoside-diphosphate kinase: AK9.

Guanine ribonucleotide biosynthesis, IMP => GDP,GTP (module M00050, complete in this genome)
1. IMP => Xanthosine 5'-phosphate. IMP + NAD+ + H2O <=> Xanthosine 5'-phosphate + NADH + H+ (R01130, EC 1.1.1.205). Catalysed by IMP dehydrogenase: IMPDH2 (104134759).
2. Xanthosine 5'-phosphate => GMP. ATP + Xanthosine 5'-phosphate + Ammonia <=> AMP + Diphosphate + GMP (R01230, EC 6.3.5.2). Catalysed by GMP synthase (glutamine-hydrolysing): GMPS (104122254). Alternatively: ATP + Xanthosine 5'-phosphate + L-Glutamine + H2O <=> AMP + Diphosphate + GMP + L-Glutamate (R01231, EC 6.3.5.2). Catalysed by GMP synthase (glutamine-hydrolysing): GMPS.
3. GMP <=> GDP. ATP + GMP <=> ADP + GDP (R00332, EC 2.7.4.8). Catalysed by guanylate kinase: GUK1 (104127434).
4. GDP <=> GTP. ATP + GDP <=> ADP + GTP (R00330, EC 2.7.4.6). Catalysed by nucleoside-diphosphate kinase: 104125423, NME2, NME7, 104127258, NME3, NME6; adenylate/nucleoside-diphosphate kinase: AK9.

Pyrimidine ribonucleotide biosynthesis, UMP => UDP/UTP,CDP/CTP (module M00052, complete in this genome)
1. UMP <=> UDP. ATP + UMP <=> ADP + UDP (R00158, EC 2.7.4.14). Catalysed by UMP-CMP kinase: CMPK1 (104123503); UMP-CMP kinase 2, mitochondrial: CMPK2 (104127138).
2. UDP <=> UTP. ATP + UDP <=> ADP + UTP (R00156, EC 2.7.4.6). Catalysed by nucleoside-diphosphate kinase: 104125423, NME2, NME7, 104127258, NME3, NME6; adenylate/nucleoside-diphosphate kinase: AK9.
3. UTP => CTP. ATP + UTP + Ammonia <=> ADP + Orthophosphate + CTP (R00571, EC 6.3.4.2). Catalysed by CTP synthase: CTPS2 (104127299), CTPS1 (104132539). Alternatively: ATP + UTP + L-Glutamine + H2O <=> ADP + Orthophosphate + CTP + L-Glutamate (R00573, EC 6.3.4.2). Catalysed by CTP synthase: CTPS2, CTPS1.
4. CTP <=> CDP. ATP + CDP <=> ADP + CTP (R00570, EC 2.7.4.6). Catalysed by nucleoside-diphosphate kinase: 104125423, NME2, NME7, 104127258, NME3, NME6; adenylate/nucleoside-diphosphate kinase: AK9.

Guanine ribonucleotide degradation, GMP => Urate (module M00959, complete in this genome)
1. GMP => Guanosine. GMP + H2O <=> Guanosine + Orthophosphate (R01227, EC 3.1.3.5). Catalysed by 5'-nucleotidase: NT5M, 104124912, NT5C, NT5C2, 104128941, NT5C1A; 5'-nucleotidase: NT5E.
2. Guanosine <=> Guanine. Guanosine + Orthophosphate <=> Guanine + alpha-D-Ribose 1-phosphate (R02147, EC 2.4.2.1). Catalysed by purine-nucleoside phosphorylase: PNP; purine-nucleoside/S-methyl-5'-thioadenosine phosphorylase / adenosine deaminase: LACC1.
3. Guanine => Xanthine. Guanine + H2O <=> Xanthine + Ammonia (R01676, EC 3.5.4.3). Catalysed by guanine deaminase: GDA (104123843).
4. Xanthine => Urate. Reaction R02103 (XDH), as in step 7 of module M00958. Alternatively: Reaction R02107 (XDH), as in step 7 of module M00958.

Further reactions
- ADP => AMP. ADP + H2O <=> AMP + Orthophosphate (R00122, EC 3.6.1.5). Catalysed by apyrase: 104123993, 104123994, ENTPD8 (104124023), ENTPD3 (104127496), ENTPD1 (104129173).
- Adenine <=> AMP. AMP + Diphosphate <=> Adenine + 5-Phospho-alpha-D-ribose 1-diphosphate (R00190, EC 2.4.2.7). Catalysed by adenine phosphoribosyltransferase: APRT (104127046).
- Hypoxanthine => IMP. IMP + Diphosphate <=> Hypoxanthine + 5-Phospho-alpha-D-ribose 1-diphosphate (R01132, EC 2.4.2.8). Catalysed by hypoxanthine phosphoribosyltransferase: HPRT1 (104129828), 104133735.
- GDP => GMP. GDP + H2O <=> GMP + Orthophosphate (R00328, EC 3.6.1.5, 3.6.1.6). Catalysed by apyrase: 104123993, 104123994, ENTPD8, ENTPD3, ENTPD1; ectonucleoside triphosphate diphosphohydrolase 5/6: ENTPD6 (104128771), ENTPD5 (104133292); soluble calcium-activated nucleotidase 1: CANT1 (104133521); ectonucleoside triphosphate diphosphohydrolase 4: ENTPD4 (104123518).
- GMP => IMP. IMP + Ammonia + NADP+ <=> GMP + NADPH + H+ (R01134, EC 1.7.1.7). Catalysed by GMP reductase: GMPR (104125459).
- Deoxyguanosine => dGMP. ATP + Deoxyguanosine <=> ADP + dGMP (R01967, EC 2.7.1.113). Catalysed by deoxycitidine/deoxyadenosine/deoxyguanosine kinase: DCK (104125173), 104128441; deoxyguanosine kinase: DGUOK (104130375).
- dGMP => Deoxyguanosine. dGMP + H2O <=> Deoxyguanosine + Orthophosphate (R01968, EC 3.1.3.5, 3.1.3.89). Catalysed by 5'-nucleotidase: NT5M, 104124912, NT5C, NT5C2, 104128941, NT5C1A; 5'-deoxynucleotidase: HDDC2 (104132010); 5'-nucleotidase: NT5E.
- Deoxyguanosine <=> Guanine. Deoxyguanosine + Orthophosphate <=> Guanine + 2-Deoxy-D-ribose 1-phosphate (R01969, EC 2.4.2.1). Catalysed by purine-nucleoside phosphorylase: PNP.
- Guanine => GMP. GMP + Diphosphate <=> Guanine + 5-Phospho-alpha-D-ribose 1-diphosphate (R01229, EC 2.4.2.8). Catalysed by hypoxanthine phosphoribosyltransferase: HPRT1, 104133735.
- dGMP <=> dGDP. ATP + dGMP <=> ADP + dGDP (R02090, EC 2.7.4.8). Catalysed by guanylate kinase: GUK1.
- CDP => CMP. CDP + H2O <=> CMP + Orthophosphate (R00514, EC 3.6.1.5). Catalysed by apyrase: 104123993, 104123994, ENTPD8, ENTPD3, ENTPD1.
- UMP => Uridine. UMP + H2O <=> Uridine + Orthophosphate (R00963, EC 3.1.3.5). Catalysed by 5'-nucleotidase: NT5M, 104124912, NT5C, NT5C2, 104128941, NT5C1A; 5'-nucleotidase: NT5E.
- Uridine => UMP. ATP + Uridine <=> ADP + UMP (R00964, EC 2.7.1.48). Catalysed by uridine kinase: UCKL1 (104122625), 104123313, UCK1 (104129840), UCK2 (104132098).
- Uridine => UMP. GTP + Uridine <=> GDP + UMP (R00968, EC 2.7.1.48). Catalysed by uridine kinase: UCKL1, 104123313, UCK1, UCK2.
- Uridine <=> Uracil. Uridine + Orthophosphate <=> Uracil + alpha-D-Ribose 1-phosphate (R01876, EC 2.4.2.3). Catalysed by uridine phosphorylase: UPP1 (104126202).
- CMP => Cytidine. CMP + H2O <=> Cytidine + Orthophosphate (R00511, EC 3.1.3.5, 3.1.3.91). Catalysed by 5'-nucleotidase: NT5M, 104124912, NT5C, NT5C2, 104128941, NT5C1A; 5'-nucleotidase: NT5E; 7-methylguanosine nucleotidase: NT5C3A (104123084), NT5C3B (104131386).
- Cytidine => CMP. ATP + Cytidine <=> ADP + CMP (R00513, EC 2.7.1.48). Catalysed by uridine kinase: UCKL1, 104123313, UCK1, UCK2.
- CMP <=> CDP. ATP + CMP <=> ADP + CDP (R00512, EC 2.7.4.14). Catalysed by UMP-CMP kinase: CMPK1; UMP-CMP kinase 2, mitochondrial: CMPK2.
- Cytidine => CMP. GTP + Cytidine <=> GDP + CMP (R00517, EC 2.7.1.48). Catalysed by uridine kinase: UCKL1, 104123313, UCK1, UCK2.
- Cytidine => Uridine. Cytidine + H2O <=> Uridine + Ammonia (R01878, EC 3.5.4.5). Catalysed by cytidine deaminase: CDA (104133159).
- dCMP => dUMP. dCMP + H2O <=> dUMP + Ammonia (R01663, EC 3.5.4.12). Catalysed by dCMP deaminase: DCTD (104129425).
- dUMP => dUDP. ATP + dUMP <=> ADP + dUDP (R02098, EC 2.7.4.9). Catalysed by dTMP kinase: DTYMK.
- dUMP => Deoxyuridine. dUMP + H2O <=> Deoxyuridine + Orthophosphate (R02102, EC 3.1.3.5, 3.1.3.89). Catalysed by 5'-nucleotidase: NT5M, 104124912, NT5C, NT5C2, 104128941, NT5C1A; 5'-deoxynucleotidase: HDDC2; 5'-nucleotidase: NT5E.
- Deoxyuridine => dUMP. ATP + Deoxyuridine <=> ADP + dUMP (R02099, EC 2.7.1.21). Catalysed by thymidine kinase: TK2 (104123637), TK1 (104130988).
- dCMP => Deoxycytidine. dCMP + H2O <=> Deoxycytidine + Orthophosphate (R01664, EC 3.1.3.5, 3.1.3.89). Catalysed by 5'-nucleotidase: NT5M, 104124912, NT5C, NT5C2, 104128941, NT5C1A; 5'-deoxynucleotidase: HDDC2; 5'-nucleotidase: NT5E.
- Deoxycytidine => dCMP. ATP + Deoxycytidine <=> ADP + dCMP (R01666, EC 2.7.1.74). Catalysed by deoxycitidine/deoxyadenosine/deoxyguanosine kinase: DCK, 104128441.
- dCMP <=> dCDP. ATP + dCMP <=> ADP + dCDP (R01665, EC 2.7.4.14). Catalysed by UMP-CMP kinase: CMPK1; UMP-CMP kinase 2, mitochondrial: CMPK2.
- Deoxycytidine => Deoxyuridine. Deoxycytidine + H2O <=> Deoxyuridine + Ammonia (R02485, EC 3.5.4.5). Catalysed by cytidine deaminase: CDA.
- dTMP => Thymidine. dTMP + H2O <=> Thymidine + Orthophosphate (R01569, EC 3.1.3.5, 3.1.3.89). Catalysed by 5'-nucleotidase: NT5M, 104124912, NT5C, NT5C2, 104128941, NT5C1A; 5'-deoxynucleotidase: HDDC2; 5'-nucleotidase: NT5E.
- Thymidine => dTMP. ATP + Thymidine <=> ADP + dTMP (R01567, EC 2.7.1.21). Catalysed by thymidine kinase: TK2, TK1.
- dTDP => dTMP. dTDP + H2O <=> dTMP + Orthophosphate (R02092, EC 3.6.1.5). Catalysed by apyrase: 104123993, 104123994, ENTPD8, ENTPD3, ENTPD1.
- dTTP => dTDP. dTTP + H2O <=> dTDP + Orthophosphate (R02095, EC 3.6.1.5). Catalysed by apyrase: 104123993, 104123994, ENTPD8, ENTPD3, ENTPD1.
- dTTP => dTMP. dTTP + H2O <=> dTMP + Diphosphate (R11323, EC 3.6.1.9, 3.6.1.-). Catalysed by ectonucleotide pyrophosphatase/phosphodiesterase family member 1/3: ENPP1 (104131213), ENPP3 (104131215); putative bifunctional nucleoside triphosphate pyrophosphatase / methyltransferase: ASMTL (104125149).
- Adenosine <=> AMP. ATP + Adenosine <=> ADP + AMP (R00185, EC 2.7.1.20). Catalysed by adenosine kinase: ADK (104129103).
- Adenosine <=> Adenine. Adenosine + Orthophosphate <=> Adenine + alpha-D-Ribose 1-phosphate (R01561, EC 2.4.2.1). Catalysed by purine-nucleoside phosphorylase: PNP; purine-nucleoside/S-methyl-5'-thioadenosine phosphorylase / adenosine deaminase: LACC1.
- Xanthine => Xanthosine 5'-phosphate. Xanthosine 5'-phosphate + Diphosphate <=> Xanthine + 5-Phospho-alpha-D-ribose 1-diphosphate (R02142, EC 2.4.2.8). Catalysed by hypoxanthine phosphoribosyltransferase: HPRT1, 104133735.
- Xanthosine 5'-phosphate => Xanthosine. Xanthosine 5'-phosphate + H2O <=> Xanthosine + Orthophosphate (R02719, EC 3.1.3.5). Catalysed by 5'-nucleotidase: NT5M, 104124912, NT5C, NT5C2, 104128941, NT5C1A; 5'-nucleotidase: NT5E.
- Xanthosine <=> Xanthine. Xanthosine + Orthophosphate <=> Xanthine + alpha-D-Ribose 1-phosphate (R02297, EC 2.4.2.1). Catalysed by purine-nucleoside phosphorylase: PNP.
- ATP => ADP. ATP + H2O <=> ADP + Orthophosphate (R00086, EC 3.6.1.15, 3.6.1.5, 3.6.1.-). Catalysed by adenosinetriphosphatase: ENTPD2 (104124018); apyrase: 104123993, 104123994, ENTPD8, ENTPD3, ENTPD1; nucleoside-triphosphatase: NTPCR (104131051).
- ATP => AMP. ATP + H2O <=> AMP + Diphosphate (R00087, EC 3.6.1.9). Catalysed by ectonucleotide pyrophosphatase/phosphodiesterase family member 1/3: ENPP1, ENPP3.
- GTP => GDP. GTP + H2O <=> GDP + Orthophosphate (R00335, EC 3.6.1.5). Catalysed by apyrase: 104123993, 104123994, ENTPD8, ENTPD3, ENTPD1.
- GTP => GMP. GTP + H2O <=> GMP + Diphosphate (R00426, EC 3.6.1.9). Catalysed by ectonucleotide pyrophosphatase/phosphodiesterase family member 1/3: ENPP1, ENPP3.
- UTP => UDP. UTP + H2O <=> UDP + Orthophosphate (R00159, EC 3.6.1.5). Catalysed by apyrase: 104123993, 104123994, ENTPD8, ENTPD3, ENTPD1.
- UTP => UMP. UTP + H2O <=> UMP + Diphosphate (R00662, EC 3.6.1.9, 3.6.1.-). Catalysed by ectonucleotide pyrophosphatase/phosphodiesterase family member 1/3: ENPP1, ENPP3; putative bifunctional nucleoside triphosphate pyrophosphatase / methyltransferase: ASMTL.
- CTP => CMP. CTP + H2O <=> CMP + Diphosphate (R00515, EC 3.6.1.9, 3.6.1.-). Catalysed by ectonucleotide pyrophosphatase/phosphodiesterase family member 1/3: ENPP1, ENPP3; putative bifunctional nucleoside triphosphate pyrophosphatase / methyltransferase: ASMTL.
- CTP => CDP. CTP + H2O <=> CDP + Orthophosphate (R00569, EC 3.6.1.5). Catalysed by apyrase: 104123993, 104123994, ENTPD8, ENTPD3, ENTPD1.
- XTP => Xanthosine 5'-phosphate. XTP + H2O <=> Xanthosine 5'-phosphate + Diphosphate (R02720, EC 3.6.1.66). Catalysed by XTP/dITP diphosphohydrolase: ITPA (104132108).
- dIDP <=> dITP. ATP + dIDP <=> ADP + dITP (R03530, EC 2.7.4.6). Catalysed by nucleoside-diphosphate kinase: 104125423, NME2, NME7, 104127258, NME3, NME6; adenylate/nucleoside-diphosphate kinase: AK9.
- dITP => 2'-Deoxyinosine 5'-phosphate. dITP + H2O <=> 2'-Deoxyinosine 5'-phosphate + Diphosphate (R03531, EC 3.6.1.66). Catalysed by XTP/dITP diphosphohydrolase: ITPA.
- 2'-Deoxyinosine 5'-phosphate => Deoxyinosine. 2'-Deoxyinosine 5'-phosphate + H2O <=> Deoxyinosine + Orthophosphate (R12958, EC 3.1.3.5, 3.1.3.89). Catalysed by 5'-nucleotidase: NT5M, 104124912, NT5C, NT5C2, 104128941, NT5C1A; 5'-deoxynucleotidase: HDDC2; 5'-nucleotidase: NT5E.
- Deoxyinosine <=> Hypoxanthine. Deoxyinosine + Orthophosphate <=> Hypoxanthine + 2-Deoxy-D-ribose 1-phosphate (R02748, EC 2.4.2.1). Catalysed by purine-nucleoside phosphorylase: PNP.
- ITP => IDP. ITP + H2O <=> IDP + Orthophosphate (R00719, EC 3.6.1.5). Catalysed by apyrase: 104123993, 104123994, ENTPD8, ENTPD3, ENTPD1.
- IDP <=> ITP. ATP + IDP <=> ADP + ITP (R00722, EC 2.7.4.6). Catalysed by nucleoside-diphosphate kinase: 104125423, NME2, NME7, 104127258, NME3, NME6; adenylate/nucleoside-diphosphate kinase: AK9.
- IDP => IMP. IDP + H2O <=> IMP + Orthophosphate (R00961, EC 3.6.1.5, 3.6.1.6). Catalysed by apyrase: 104123993, 104123994, ENTPD8, ENTPD3, ENTPD1; ectonucleoside triphosphate diphosphohydrolase 5/6: ENTPD6, ENTPD5; soluble calcium-activated nucleotidase 1: CANT1; ectonucleoside triphosphate diphosphohydrolase 4: ENTPD4.
- dAMP <=> dADP. ATP + dAMP <=> ADP + dADP (R01547, EC 2.7.4.3). Catalysed by adenylate kinase: AK1, AK4, AK5, AK7, AK8, AK2; adenylate kinase: AK6; adenylate/nucleoside-diphosphate kinase: AK9.
- dAMP => Deoxyadenosine. dAMP + H2O <=> Deoxyadenosine + Orthophosphate (R02088, EC 3.1.3.5, 3.1.3.89). Catalysed by 5'-nucleotidase: NT5M, 104124912, NT5C, NT5C2, 104128941, NT5C1A; 5'-deoxynucleotidase: HDDC2; 5'-nucleotidase: NT5E.
- Deoxyadenosine => dAMP. ATP + Deoxyadenosine <=> ADP + dAMP (R02089, EC 2.7.1.76). Catalysed by deoxycitidine/deoxyadenosine/deoxyguanosine kinase: DCK, 104128441.
- Deoxyadenosine => Deoxyinosine. Deoxyadenosine + H2O <=> Deoxyinosine + Ammonia (R02556, EC 3.5.4.4). Catalysed by adenosine deaminase: ADA; adenosine deaminase CECR1: ADA2.
- Deoxyadenosine <=> Adenine. Deoxyadenosine + Orthophosphate <=> Adenine + 2-Deoxy-D-ribose 1-phosphate (R02557, EC 2.4.2.1). Catalysed by purine-nucleoside phosphorylase: PNP.

Modules complete in this genome
- Adenine ribonucleotide biosynthesis, IMP => ADP,ATP (M00049)
- Guanine ribonucleotide biosynthesis, IMP => GDP,GTP (M00050)
- Pyrimidine ribonucleotide biosynthesis, UMP => UDP/UTP,CDP/CTP (M00052)
- Deoxyribonucleotide biosynthesis, ADP/GDP/CDP/UDP => dATP/dGTP/dCTP/dUTP (M00053)
- Pyrimidine deoxyribonucleotide biosynthesis, UDP => dTTP (M00938)
- Guanine ribonucleotide degradation, GMP => Urate (M00959)
- Adenine ribonucleotide degradation, AMP => Urate (M00958)
